Cardiolipin Biosynthesis CL(13:0/i-13:0/15:0/i-18:0) (SMP0624318)

Organism: Rattus norvegicus
Category: Metabolite Pathway / Metabolic
Propagated by homology from SMP0197026

Description:
Cardiolipin (CL) is an important component of the inner mitochondrial membrane where it constitutes about 20% of the total lipid composition. It is essential for the optimal function of numerous enzymes that are involved in mitochondrial energy metabolism (Wikipedia). Cardiolipin biosynthesis occurs mainly in the mitochondria, but there also exists an alternative synthesis route for CDP-diacylglycerol that takes place in the endoplasmic reticulum. This second route may supplement this pathway. All membrane-localized enzymes are coloured dark green in the image. First, dihydroxyacetone phosphate (or glycerone phosphate) from glycolysis is used by the cytosolic enzyme glycerol-3-phosphate dehydrogenase [NAD(+)] to synthesize sn-glycerol 3-phosphate. Second, the mitochondrial outer membrane enzyme glycerol-3-phosphate acyltransferase esterifies an acyl-group to the sn-1 position of sn-glycerol 3-phosphate to form 1-acyl-sn-glycerol 3-phosphate (lysophosphatidic acid or LPA). Third, the enzyme 1-acyl-sn-glycerol-3-phosphate acyltransferase converts LPA into phosphatidic acid (PA or 1,2-diacyl-sn-glycerol 3-phosphate) by esterifying an acyl-group to the sn-2 position of the glycerol backbone. PA is then transferred to the inner mitochondrial membrane to continue cardiolipin synthesis. Fourth, magnesium-dependent phosphatidate cytidylyltransferase catalyzes the conversion of PA into CDP-diacylglycerol. Fifth, CDP-diacylglycerol--glycerol-3-phosphate 3-phosphatidyltransferase synthesizes phosphatidylglycerophosphate (PGP). Sixth, phosphatidylglycerophosphatase and protein-tyrosine phosphatase dephosphorylates PGP to form phosphatidylglycerol (PG). Last, cardiolipin synthase catalyzes the synthesis of cardiolipin by transferring a phosphatidyl group from a second CDP-diacylglycerol to PG. It requires a divalent metal cation cofactor.

References:
PMID 15057822, PMID 22673903, PMID 15489334, PMID 15632090